One subsystem of 1496.2126.PATRIC.KEGGprot.bhi (csbl/cdifficile_diet_interactions), a genome-scale metabolic model of an organism or community that the file does not name: 59 reactions and 56 genes.
The model file names no subsystems; reactions are grouped by the subsystem or pathway that their identifiers have in BiGG, VMH, KEGG or MetaCyc, so a group may be only a fragment of its pathway.
The model names genes by KEGG entries, such as cdf:CD630_35890. These are probably homologs, not this organism's own genes.

reaction | equation | compartment | EC | gene rule | PMID
CARBPSYN-RXN | L-Glutamine + H2CO3 + H2O + 2 ATP -> Phosphate + L-Glutamate + Carbamoylphosphate + 2 ADP + 2 H+ | cytosol | 6.3.5.5 | cdf:CD630_35890 or cdf:CD630_35910 or cdf:CD630_35880 or cdf:CD630_35900 or ctc:CTC_01706 or haxi:HAALTHF_04080n | -
Dihydroorotase | N-Carbamoyl-L-aspartate + H+ <-> H2O + S-Dihydroorotate | cytosol | 3.5.2.3 | cdf:CD630_36430 or ful:C4N20_09200 or cdc:CD196_1398 | -
(S)-Dihydroorotate:Nad+ Oxidoreductase | S-Dihydroorotate + NAD <-> Orotate + NADH + H+ | cytosol | 1.3.1.14, 1.3.3.2 | tsu:Tresu_2513 or cdf:CD630_01860 or abi:Aboo_0832 or roc:HF520_15120 | -
OPRT | PPi + H+ + Orotidylic acid <-> PRPP + Orotate | cytosol | 2.4.2.10 | cdf:CD630_01870 | -
UMP diphosphorylase | Uracil + PRPP -> PPi + H+ + UMP | cytosol | 2.4.2.9 | cdf:CD630_25950 or cdf:CD630_34790 | -
Ump Kinase | UMP + ATP + H+ <-> ADP + UDP | cytosol | 2.7.4.14, 2.7.4.22, 2.7.4.4 | cdf:CD630_18160 or anr:Ana3638_08375 or cdf:CD630_21380 | -
Rxnqt-4150 | H2O + UMP -> Phosphate + Uridine | cytosol | 3.1.3.5 | cck:Ccar_23420 or tco:Theco_1499 or caqu:CAQU_08040 or cdf:CD630_25370 | -
Uridine:Phosphate Alpha-D-Ribosyltransferase | Uridine + Phosphate <-> Uracil + Ribose 1-phosphate | cytosol | 2.4.2.2, 2.4.2.3 | cdf:CD630_16600 or pdc:CDIF630_01374 | -
deoxyuridine:orthophosphate 2-deoxy-D-ribosyltransferase | Deoxyuridine + Phosphate <-> Uracil + deoxyribose-1-phosphate | cytosol | 2.4.2.1, 2.4.2.23, 2.4.2.3 | cdc:CD196_1084 or ols:Olsu_1422 or pdc:CDIF630_01374 | -
Thymidine:Phosphate Deoxy-Alpha-D-Ribosyltransferase | Thymidine + Phosphate <-> deoxyribose-1-phosphate + Thymine | cytosol | 2.4.2.2, 2.4.2.4 | cdf:CD630_16600 or pdc:CDIF630_01374 | -
5-Methylcytosine aminohydrolase | 5-Methylcytosine + H2O + H+ <-> Thymine + NH3 | cytosol | 3.5.4.1 | loki:Lokiarch_40350 | -
Cytidine:orthophosphate alpha-D-ribosyltransferase | Cytosine + Ribose 1-phosphate -> Cytidine + Phosphate | cytosol | 2.4.2.2 | cdf:CD630_16600 or pdc:CDIF630_01374 | -
Cytidine Deaminase | H2O + H+ + Cytidine <-> NH3 + Uridine | cytosol | 3.5.4.5 | cdc:CD196_0730 or cdf:CD630_24380 | -
ITP:uridine 5'-phosphotransferase | ITP + Uridine <-> H+ + IDP + UMP | cytosol | 2.7.1.48 | cdf:CD630_05570 or ial:IALB_0134 | -
ITP:cytidine 5'-phosphotransferase | ITP + Cytidine <-> CMP + H+ + IDP | cytosol | 2.7.1.48 | cdf:CD630_05570 or ial:IALB_0134 | -
dUTP:uridine 5'-phosphotransferase | Uridine + dUTP <-> dUDP + H+ + UMP | cytosol | 2.7.1.48 | cdf:CD630_05570 or ial:IALB_0134 | -
dGTP:uridine 5'-phosphotransferase | dGTP + Uridine <-> dGDP + H+ + UMP | cytosol | 2.7.1.48 | cdf:CD630_05570 or ial:IALB_0134 | -
GTP:uridine 5'-phosphotransferase | GTP + Uridine <-> GDP + H+ + UMP | cytosol | 2.7.1.48 | cdf:CD630_05570 or ial:IALB_0134 | -
UTP:uridine 5'-phosphotransferase | UTP + Uridine <-> UDP + H+ + UMP | cytosol | 2.7.1.48 | cdf:CD630_05570 or ial:IALB_0134 | -
dCTP:uridine 5'-phosphotransferase | Uridine + dCTP <-> H+ + UMP + dCDP | cytosol | 2.7.1.48 | cdf:CD630_05570 or ial:IALB_0134 | -
dTTP:uridine 5'-phosphotransferase | Uridine + TTP <-> H+ + UMP + dTDP | cytosol | 2.7.1.48 | cdf:CD630_05570 or ial:IALB_0134 | -
ATP:uridine 5'-phosphotransferase | ATP + Uridine <-> ADP + H+ + UMP | cytosol | 2.7.1.48 | cdf:CD630_05570 or ial:IALB_0134 | -
dATP:uridine 5'-phosphotransferase | dATP + Uridine <-> H+ + UMP + dADP | cytosol | 2.7.1.48 | cdf:CD630_05570 or ial:IALB_0134 | -
dATP:cytidine 5'-phosphotransferase | dATP + Cytidine <-> CMP + H+ + dADP | cytosol | 2.7.1.48 | cdf:CD630_05570 or ial:IALB_0134 | -
Thymidylate Kinase | dTMP + ATP + H+ <-> ADP + dTDP | cytosol | 2.7.4.12, 2.7.4.13, 2.7.4.9 | cdf:CD630_35500 | -
dTTP:cytidine 5'-phosphotransferase | TTP + Cytidine <-> CMP + H+ + dTDP | cytosol | 2.7.1.48 | cdf:CD630_05570 or ial:IALB_0134 | -
Cytidylate Kinase | dCMP + ATP + H+ <-> dCDP + ADP | cytosol | 2.7.4.14, 2.7.4.25 | cdf:CD630_18160 or anr:Ana3638_08375 | -
dCTP:cytidine 5'-phosphotransferase | dCTP + Cytidine <-> CMP + H+ + dCDP | cytosol | 2.7.1.48 | cdf:CD630_05570 or ial:IALB_0134 | -
dGTP:cytidine 5'-phosphotransferase | dGTP + Cytidine <-> CMP + H+ + dGDP | cytosol | 2.7.1.48 | cdf:CD630_05570 or ial:IALB_0134 | -
dUTP:cytidine 5'-phosphotransferase | dUTP + Cytidine <-> CMP + H+ + dUDP | cytosol | 2.7.1.48 | cdf:CD630_05570 or ial:IALB_0134 | -
UTP:cytidine 5'-phosphotransferase | UTP + Cytidine <-> UDP + CMP + H+ | cytosol | 2.7.1.48 | cdf:CD630_05570 or ial:IALB_0134 | -
ATP:cytidine 5'-phosphotransferase | ATP + Cytidine <-> ADP + CMP + H+ | cytosol | 2.7.1.-, 2.7.1.213, 2.7.1.48 | cdf:CD630_05570 or ial:IALB_0134 | -
GTP:cytidine 5'-phosphotransferase | GTP + Cytidine <-> GDP + CMP + H+ | cytosol | 2.7.1.-, 2.7.1.48 | cdf:CD630_05570 or ial:IALB_0134 | -
Dihydroorotate Dehydrogenase (Ambiguous) | O2 + S-Dihydroorotate -> H2O2 + Orotate | cytosol | 1.3.3.1, 1.3.98.1 | cdf:CD630_20770 | -
Cytidylate Kinase | ATP + CMP + H+ <-> ADP + CDP | cytosol | 2.7.4.14, 2.7.4.25 | cdf:CD630_18160 or anr:Ana3638_08375 | -
Dcmp Aminohydrolase | H2O + H+ + dCMP <-> dUMP + NH3 | cytosol | 3.5.4.12 | cdf:CD630_18990 or cdf:CD630_34770 | -
5'-Nucleotidase (Dump) | H2O + dUMP -> Phosphate + Deoxyuridine | cytosol | 3.1.3.5 | cck:Ccar_23420 or tco:Theco_1499 or caqu:CAQU_08040 or cdf:CD630_25370 | -
Deoxycytidine aminohydrolase | H2O + H+ + Deoxycytidine <-> NH3 + Deoxyuridine | cytosol | 3.5.4.14, 3.5.4.5 | cdc:CD196_0730 or cdf:CD630_24380 | -
ATP:deoxyuridine 5'-phosphotransferase | ATP + Deoxyuridine <-> ADP + H+ + dUMP | cytosol | 2.7.1.21 | - | -
5,10-Methylenetetrahydrofolate,Nadph:Dump C-Methyltransferase | 5-10-Methylenetetrahydrofolate + dUMP + FADH2 <-> FAD + Tetrahydrofolate + dTMP | cytosol | 2.1.1.148 | cdf:CD630_00540 | -
5'-nucleotidase (dTMP) | H2O + dTMP -> Phosphate + Thymidine | cytosol | 3.1.3.35, 3.1.3.5 | cck:Ccar_23420 or tco:Theco_1499 or caqu:CAQU_08040 or cdf:CD630_25370 | -
2',3'-Cyclic UMP 3'-nucleotidohydrolase | 2',3'-Cyclic UMP + H2O <-> 3'-UMP + H+ | cytosol | 3.1.4.16 | psor:RSJ16_04585 or cck:Ccar_23420 or psor:RSJ16_04590 | -
3'-nucleotidase (3'-UMP) | H2O + 3'-UMP -> Phosphate + Uridine | cytosol | 3.1.3.6 | psor:RSJ16_04585 or cck:Ccar_23420 or psor:RSJ16_04590 | -
2',3'-Cyclic CMP 3'-nucleotidohydrolase | 2',3'-Cyclic CMP + H2O <-> 3'-CMP + H+ | cytosol | 3.1.4.16 | psor:RSJ16_04585 or cck:Ccar_23420 or psor:RSJ16_04590 | -
3'-nucleotidase (3'-cMP) | H2O + 3'-CMP -> Phosphate + Cytidine | cytosol | 3.1.3.6 | psor:RSJ16_04585 or cck:Ccar_23420 or psor:RSJ16_04590 | -
Dutp Pyrophosphatase | dUTP + H2O -> PPi + 2 H+ + dUMP | cytosol | 3.6.1.19, 3.6.1.23 | cdf:CD630_24030 or cst:CLOST_0588 or ntr:B0W44_04475 or fat:DVK85_12320 | -
Thioredoxin Reductase (Nadph) | NADPH + H+ + trdox <-> NADP + trdrd | cytosol | 1.6.4.5, 1.8.1.9 | cdf:CD630_23560 or mkr:MKOR_10210 or chy:CHY_0560 or pdc:CDIF630_01876 or cdf:CD630_21170 or mcht:MCHIJ_41150 | -
ODCase | Orotidylic acid + H+ -> CO2 + UMP | cytosol | 4.1.1.23 | cdf:CD630_35920 | -
Dihydropyrimidinase | Hydrouracil + H2O <-> 3-Ureidopropanoate + H+ | cytosol | 3.5.2.2 | cdf:CD630_20830 or cdf:CD630_31780 | -
Beta-ureidopropionase | H2O + 2 H+ + 3-Ureidopropanoate -> CO2 + NH3 + beta-Alanine | cytosol | 3.5.1.6 | rge:RGE_10000 | -
5,6-Dihydrothymine amidohydrolase | Dihydrothymine + H2O <-> 3-Ureidoisobutyrate + H+ | cytosol | 3.5.2.2 | cdf:CD630_20830 or cdf:CD630_31780 | -
3-Ureidoisobutyrate amidohydrolase | H2O + 2 H+ + 3-Ureidoisobutyrate -> L-3-Amino-isobutyrate + CO2 + NH3 | cytosol | 3.5.1.6 | rge:RGE_10000 | -
3-Hydroxypropionate:Nadp+ Oxidoreductase | Hydracrylic acid + NADP <-> NADPH + H+ + 3-Oxopropanoate | cytosol | 1.1.1.-, 1.1.1.298 | ccun:CCUN_0826 | -
P1,P4-Bis(5'-Uridyl)-Tetraphosphate Uridylohydrolase | UppppU + H2O -> UTP + H+ + UMP | cytosol | 3.6.1.17 | tth:TT_C1859 | -
CTP synthase | H2O + ATP + L-Glutamine + UTP -> ADP + Phosphate + L-Glutamate + CTP + 2 H+ | cytosol | 6.3.4.2 | hhm:BN341_18130 | -
Utp:Ammonia Ligase (Adp-Forming) | ATP + NH3 + UTP -> ADP + Phosphate + CTP + 2 H+ | cytosol | 6.3.4.2 | hhm:BN341_18130 | -
5'-Nucleotidase (Dcmp) | H2O + dCMP -> Deoxycytidine + Phosphate | cytosol | 3.1.3.-, 3.1.3.5 | cck:Ccar_23420 or tco:Theco_1499 or caqu:CAQU_08040 or cdf:CD630_25370 | -
Cytidine-5'-Monophosphate Phosphohydrolase | H2O + CMP -> Phosphate + Cytidine | cytosol | 3.1.3.5, 3.1.3.91 | cck:Ccar_23420 or tco:Theco_1499 or caqu:CAQU_08040 or cdf:CD630_25370 | -
Cytosine aminohydrolase | H2O + H+ + Cytosine -> NH3 + Uracil | cytosol | 3.5.4.1 | loki:Lokiarch_40350 | -

Genes: cdf:CD630_35890, cdf:CD630_35910, cdf:CD630_35880, cdf:CD630_35900, ctc:CTC_01706, haxi:HAALTHF_04080n, tsu:Tresu_2513, cdf:CD630_01860, abi:Aboo_0832, roc:HF520_15120, cdf:CD630_36430, ful:C4N20_09200, cdc:CD196_1398, cdf:CD630_18160, anr:Ana3638_08375, cdf:CD630_21380, cdf:CD630_18990, cdf:CD630_34770, cdf:CD630_35500, cdf:CD630_16600, pdc:CDIF630_01374, psor:RSJ16_04585, cck:Ccar_23420, psor:RSJ16_04590, cdf:CD630_24030, cst:CLOST_0588, ntr:B0W44_04475, fat:DVK85_12320, cdf:CD630_23560, mkr:MKOR_10210, chy:CHY_0560, pdc:CDIF630_01876, cdf:CD630_21170, mcht:MCHIJ_41150, cdf:CD630_35920, cdf:CD630_25950, cdf:CD630_34790, cdf:CD630_20830, cdf:CD630_31780, ccun:CCUN_0826, cdc:CD196_1084, ols:Olsu_1422, tth:TT_C1859, tco:Theco_1499, caqu:CAQU_08040, cdf:CD630_25370, loki:Lokiarch_40350, cdf:CD630_20770, cdf:CD630_00540, cdc:CD196_0730, cdf:CD630_24380, hhm:BN341_18130, cdf:CD630_05570, ial:IALB_0134, cdf:CD630_01870, rge:RGE_10000

Subsystem: Pyrimidine metabolism